BL7 (wtscott31/megasphaera-mjr8396c-gem): 2,4,5-trichlorophenoxyacetate degradation
Organism: an organism or community that the file does not name
3 reactions and 2 genes.

- H+ + NADH + Maleylacetate => NAD + 3-Oxoadipate in the cytosol. 3-oxoadipate:NAD+ oxidoreductase (EC 1.3.1.32), encoded by APHX01000023_1_130 or APHX01000023_1_75. KEGG R02988; MetaNetX MNXR107871.
- H+ + NADPH + Maleylacetate => NADP + 3-Oxoadipate in the cytosol. 3-oxoadipate:NADP+ oxidoreductase (EC 1.3.1.32), encoded by APHX01000023_1_130 or APHX01000023_1_75. KEGG R02989; MetaNetX MNXR107872.
- H+ + NADH + 5-Methylmaleylacetate => NAD + 2-Methyl-3-oxoadipate in the cytosol. maleylacetate reductase (EC 1.3.1.32), encoded by APHX01000023_1_130 or APHX01000023_1_75.

Genes: APHX01000023_1_130, APHX01000023_1_75